Transport in Komagataella phaffii GS115 (part 13 of 35)
Subsystem of modelPP_HSA (edkerk/pcSecYeastSpecies), a genome-scale metabolic model of Komagataella phaffii GS115. It holds 6212 reactions and 186 genes.
The model file names no subsystems; reactions are grouped by the subsystem or pathway that their identifiers have in BiGG, VMH, KEGG or MetaCyc, so a group may be only a fragment of its pathway.

2431. PAS chr2-1 0256 M9 ERADM sec Sbh1p Sss1p Ssh1p Cdc48p Ubx2p Ufd1p Npl4p complex (PAS_chr2-1_0256_ERADM_sec_Sbh1p_Sss1p_Ssh1p_Cdc48p_Ubx2p_Ufd1p_Npl4p_complex)
   8 Ubiquitin_for_Transfer [cytoplasm] + PAS_chr2-1_0256_M9_misf_G5 [endoplasmic reticulum] → 8 Ubiquitin [cytoplasm] + PAS_chr2-1_0256_M9_misf_G6 [cytoplasm]

2432. PAS chr2-1 0256 M9 ERAD sec Dsk2p Rad23p Png1p Uba1p complex (PAS_chr2-1_0256_ERAD7A_sec_Dsk2p_Rad23p_Png1p_Uba1p_complex)
   PAS_chr2-1_0256_M9_misf_G6 [cytoplasm] → 2 N-Acetyl-D-glucosamine 1-phosphate [cytoplasm] + 7 D-Mannose [endoplasmic reticulum] + PAS_chr2-1_0256_misfolding [cytoplasm]

2433. PAS_chr2-1_0256_M8_COPII_common_ERGLA_Sec12p_Sar1p_Sec23p_Sec24p_Erv29p COPII formation (PAS_chr2-1_0256_COPII_ERGL_sec_Sec13p_Sec31p_Sec16p_Sed4p_Sec5p_Sec17p_complex)
   PAS_chr2-1_0256_M8_COP_coated [endoplasmic reticulum] → PAS_chr2-1_0256_M8_COP_coated [cytoplasm]

2434. PAS_chr2-1_0256_M8_COPII_common_ERGLA_Ypt1p_Uso1p_bug1p_Bet3p_Bet5p_Trs20p_Trs23p_Trs31p_Trs33p COPII fusion (PAS_chr2-1_0256_COPII_ERGL_sec_Ypt1p_Uso1p_bug1p_Bet3p_Bet5p_Trs20p_Trs23p_Trs31p_Trs33p_complex)
   H2O [cytoplasm] + GTP [cytoplasm] + PAS_chr2-1_0256_M8_COP_coated [cytoplasm] → H+ [cytoplasm] + Phosphate [cytoplasm] + GDP [cytoplasm] + PAS_chr2-1_0256_M8 [Golgi]

2435. PAS chr2-1 0256 M8 GNG G4 mature GLER COPI formation Arf1p Gea2p Rer1p Erd2p Cop1p Sec26p Sec27p Sec21p Ret2p Sec28p Ret3p (PAS_chr2-1_0256_GLER_COPI_formation_sec_Arf1p_Gea2p_Rer1p_Erd2p_Cop1p_Sec26p_Sec27p_Sec21p_Ret2p_Sec28p_Ret3p_complex)
   2 H2O [cytoplasm] + 2 GTP [cytoplasm] + PAS_chr2-1_0256_M8_GNG_G4_mature [Golgi] → 2 H+ [cytoplasm] + 2 Phosphate [cytoplasm] + 2 GDP [cytoplasm] + PAS_chr2-1_0256_M8_GNG_G4_mature_COPI_G1 [cytoplasm]

2436. PAS chr2-1 0256 M8 GNG G4 mature GLER COPI uncoating and fission Rer1p Ret2p Cop1p Sec27p Sec21p Bet1p (PAS_chr2-1_0256_GLER_COPI_uncoating_and_fission_sec_Rer1p_Ret2p_Cop1p_Sec27p_Sec21p_Bet1p_complex)
   PAS_chr2-1_0256_M8_GNG_G4_mature_COPI_G1 [cytoplasm] → PAS_chr2-1_0256_mature [endoplasmic reticulum]

2437. PAS_chr2-1_0256_M8_GNG_G4_mature_GLER3_final demand (PAS_chr2-1_0256_GLER3_Final_demand)
   PAS_chr2-1_0256_mature [endoplasmic reticulum] → PAS_chr2-1_0256_folding [endoplasmic reticulum membrane]

2438. OPMT1_no_1_fwd_complex_formation
   PAS_chr2-1_0256_folding [endoplasmic reticulum membrane] → OPMT1_no_1_fwd_complex [cytoplasm]

2439. OPMT2_no_1_fwd_complex_formation
   PAS_chr2-1_0256_folding [endoplasmic reticulum membrane] → OPMT2_no_1_fwd_complex [cytoplasm]

2440. dolpmmer_no_3_fwd_complex_formation
   PAS_chr2-1_0256_folding [endoplasmic reticulum membrane] → dolpmmer_no_3_fwd_complex [cytoplasm]

2441. OGLYCOS_no_1_fwd_complex_formation
   PAS_chr2-1_0256_folding [endoplasmic reticulum membrane] → OGLYCOS_no_1_fwd_complex [cytoplasm]

2442. OGLYCOS_no_1_rvs_complex_formation
   PAS_chr2-1_0256_folding [endoplasmic reticulum membrane] → OGLYCOS_no_1_rvs_complex [cytoplasm]

2443. PAS_chr2-1_0257_Post_translation_PSTA_sec_BIP_NEFS_complex
   11 H2O [cytoplasm] + 11 ATP [cytoplasm] + PAS_chr2-1_0257_translocate_3 [cytoplasm] → 11 H+ [cytoplasm] + 11 Phosphate [cytoplasm] + 11 ADP [cytoplasm] + PAS_chr2-1_0257 [endoplasmic reticulum]

2444. PAS_chr2-1_0257_Signal peptidase (PAS_chr2-1_0257_Post_translation_TC_sec_SPC_complex)
   H2O [cytoplasm] + PAS_chr2-1_0257_translocate_3 [cytoplasm] → PAS_chr2-1_0257 [endoplasmic reticulum] + PAS_chr2-1_0257_sp [endoplasmic reticulum]

2445. PAS_chr2-1_0257_export sp to cytosol (PAS_chr2-1_0257_export_sp_to_c)
   PAS_chr2-1_0257_sp [endoplasmic reticulum] → PAS_chr2-1_0257_sp [cytoplasm]

2446. PAS_chr2-1_0257_GPI_G6_OG_M1_M9_Survaliancecplx formation of misfoled protein_Yos9p_Hrd1p_Hrd3p (PAS_chr2-1_0257_ERADL_sec_Sbh1p_Sss1p_Ssh1p_Cdc48p_Ubx2p_Ufd1p_Npl4p_complex)
   8 Ubiquitin_for_Transfer [cytoplasm] + PAS_chr2-1_0257_GPI_G6_OG_M1_M9_misf_G5 [endoplasmic reticulum] → 8 Ubiquitin [cytoplasm] + PAS_chr2-1_0257_GPI_G6_OG_M1_M9_misf_G6 [cytoplasm]

2447. PAS chr2-1 0257 GPI G6 OG M1 M9 ERAD sec Dsk2p Rad23p Png1p Uba1p complex (PAS_chr2-1_0257_ERAD7A_sec_Dsk2p_Rad23p_Png1p_Uba1p_complex)
   PAS_chr2-1_0257_GPI_G6_OG_M1_M9_misf_G6 [cytoplasm] → 2 N-Acetyl-D-glucosamine 1-phosphate [cytoplasm] + 8 D-Mannose [endoplasmic reticulum] + PAS_chr2-1_0257_misfolding [cytoplasm]

2448. PAS_chr2-1_0257_GPI_G6_OG_M1_M8_COPII_GPI_ERGLB_Sec13p_Sec31p_Sec16p_Sed4p_Sec5p_Sec17p COPII formation (PAS_chr2-1_0257_COPII_ERGL_sec_Sec13p_Sec31p_Sec16p_Sed4p_Sec5p_Sec17p_complex)
   PAS_chr2-1_0257_GPI_G6_OG_M1_M8_GPI_G1_COP [endoplasmic reticulum] → PAS_chr2-1_0257_GPI_G6_OG_M1_M8_GPI_G2_COP [cytoplasm]

2449. PAS_chr2-1_0257_GPI_G6_OG_M1_M8_COPII_GPI_ERGLB_Ypt1p_Uso1p_Bet3p_Bet5p_Trs20p_Trs23p_Trs31p_Trs33p_complex COPII fusion (PAS_chr2-1_0257_COPII_ERGL_sec_Ypt1p_Uso1p_Bet3p_Bet5p_Trs20p_Trs23p_Trs31p_Trs33p_complex)
   H2O [cytoplasm] + GTP [cytoplasm] + PAS_chr2-1_0257_GPI_G6_OG_M1_M8_GPI_G2_COP [cytoplasm] → H+ [cytoplasm] + Phosphate [cytoplasm] + GDP [cytoplasm] + PAS_chr2-1_0257_GPI_G6_OG_M1_M8 [Golgi]

2450. PAS_chr2-1_0257_GPI_G6_OG_M1_M8_GNG_G4_GOG_G1_mature_Direct vacuol transit pathway_Apl6p_Aps3p_Apm3p_Apl5p_Vam3p_Clc1p_Chc1p_Arf1p_Swa2p_Vps1p (PAS_chr2-1_0257_ALPtransport_sec_Apl6p_Aps3p_Apm3p_Apl5p_Vam3p_Clc1p_Chc1p_Arf1p_Swa2p_Vps1p_complex)
   4 H2O [cytoplasm] + 4 GTP [cytoplasm] + PAS_chr2-1_0257_GPI_G6_OG_M1_M8_GNG_G4_GOG_G1_mature [Golgi] → 4 H+ [cytoplasm] + 4 Phosphate [cytoplasm] + 4 GDP [cytoplasm] + PAS_chr2-1_0257_folding [vacuolar membrane]

2451. ADNt2_no_1_fwd_complex_formation
   PAS_chr2-1_0257_folding [vacuolar membrane] → ADNt2_no_1_fwd_complex [cytoplasm]

2452. CYTDt2_no_1_fwd_complex_formation
   PAS_chr2-1_0257_folding [vacuolar membrane] → CYTDt2_no_1_fwd_complex [cytoplasm]

2453. URIt2_no_1_fwd_complex_formation
   PAS_chr2-1_0257_folding [vacuolar membrane] → URIt2_no_1_fwd_complex [cytoplasm]

2454. PAS_chr2-1_0263_Post_translation_PSTA_sec_BIP_NEFS_complex
   44 H2O [cytoplasm] + 44 ATP [cytoplasm] + PAS_chr2-1_0263_translocate_3 [cytoplasm] → 44 H+ [cytoplasm] + 44 Phosphate [cytoplasm] + 44 ADP [cytoplasm] + PAS_chr2-1_0263 [endoplasmic reticulum]

2455. PAS_chr2-1_0263_Signal peptidase (PAS_chr2-1_0263_Post_translation_TC_sec_SPC_complex)
   H2O [cytoplasm] + PAS_chr2-1_0263_translocate_3 [cytoplasm] → PAS_chr2-1_0263 [endoplasmic reticulum] + PAS_chr2-1_0263_sp [endoplasmic reticulum]

2456. PAS_chr2-1_0263_export sp to cytosol (PAS_chr2-1_0263_export_sp_to_c)
   PAS_chr2-1_0263_sp [endoplasmic reticulum] → PAS_chr2-1_0263_sp [cytoplasm]

2457. PAS chr2-1 0263 M9 ERADM sec Sbh1p Sss1p Ssh1p Cdc48p Ubx2p Ufd1p Npl4p complex (PAS_chr2-1_0263_ERADM_sec_Sbh1p_Sss1p_Ssh1p_Cdc48p_Ubx2p_Ufd1p_Npl4p_complex)
   8 Ubiquitin_for_Transfer [cytoplasm] + PAS_chr2-1_0263_M9_misf_G5 [endoplasmic reticulum] → 8 Ubiquitin [cytoplasm] + PAS_chr2-1_0263_M9_misf_G6 [cytoplasm]

2458. PAS chr2-1 0263 M9 ERAD sec Dsk2p Rad23p Png1p Uba1p complex (PAS_chr2-1_0263_ERAD7A_sec_Dsk2p_Rad23p_Png1p_Uba1p_complex)
   PAS_chr2-1_0263_M9_misf_G6 [cytoplasm] → 6 N-Acetyl-D-glucosamine 1-phosphate [cytoplasm] + 21 D-Mannose [endoplasmic reticulum] + PAS_chr2-1_0263_misfolding [cytoplasm]

2459. PAS_chr2-1_0263_M8_COPII_common_ERGLA_Sec12p_Sar1p_Sec23p_Sec24p_Erv29p COPII formation (PAS_chr2-1_0263_COPII_ERGL_sec_Sec13p_Sec31p_Sec16p_Sed4p_Sec5p_Sec17p_complex)
   PAS_chr2-1_0263_M8_COP_coated [endoplasmic reticulum] → PAS_chr2-1_0263_M8_COP_coated [cytoplasm]

2460. PAS_chr2-1_0263_M8_COPII_common_ERGLA_Ypt1p_Uso1p_bug1p_Bet3p_Bet5p_Trs20p_Trs23p_Trs31p_Trs33p COPII fusion (PAS_chr2-1_0263_COPII_ERGL_sec_Ypt1p_Uso1p_bug1p_Bet3p_Bet5p_Trs20p_Trs23p_Trs31p_Trs33p_complex)
   H2O [cytoplasm] + GTP [cytoplasm] + PAS_chr2-1_0263_M8_COP_coated [cytoplasm] → H+ [cytoplasm] + Phosphate [cytoplasm] + GDP [cytoplasm] + PAS_chr2-1_0263_M8 [Golgi]

2461. PAS chr2-1 0263 M8 GNG G4 mature GLER COPI formation Arf1p Gea2p Rer1p Erd2p Cop1p Sec26p Sec27p Sec21p Ret2p Sec28p Ret3p (PAS_chr2-1_0263_GLER_COPI_formation_sec_Arf1p_Gea2p_Rer1p_Erd2p_Cop1p_Sec26p_Sec27p_Sec21p_Ret2p_Sec28p_Ret3p_complex)
   2 H2O [cytoplasm] + 2 GTP [cytoplasm] + PAS_chr2-1_0263_M8_GNG_G4_mature [Golgi] → 2 H+ [cytoplasm] + 2 Phosphate [cytoplasm] + 2 GDP [cytoplasm] + PAS_chr2-1_0263_M8_GNG_G4_mature_COPI_G1 [cytoplasm]

2462. PAS chr2-1 0263 M8 GNG G4 mature GLER COPI uncoating and fission Rer1p Ret2p Cop1p Sec27p Sec21p Bet1p (PAS_chr2-1_0263_GLER_COPI_uncoating_and_fission_sec_Rer1p_Ret2p_Cop1p_Sec27p_Sec21p_Bet1p_complex)
   PAS_chr2-1_0263_M8_GNG_G4_mature_COPI_G1 [cytoplasm] → PAS_chr2-1_0263_mature [endoplasmic reticulum]

2463. PAS_chr2-1_0263_M8_GNG_G4_mature_GLER3_final demand (PAS_chr2-1_0263_GLER3_Final_demand)
   PAS_chr2-1_0263_mature [endoplasmic reticulum] → PAS_chr2-1_0263_folding [endoplasmic reticulum membrane]

2464. 13GS_no_3_fwd_complex_formation
   PAS_chr3_0602_folding [endoplasmic reticulum membrane] + PAS_chr2-1_0263_folding [endoplasmic reticulum membrane] → 13GS_no_3_fwd_complex [cytoplasm]

2465. PAS_chr2-1_0279_Post_translation_PSTA_sec_BIP_NEFS_complex
   14 H2O [cytoplasm] + 14 ATP [cytoplasm] + PAS_chr2-1_0279_translocate_3 [cytoplasm] → 14 H+ [cytoplasm] + 14 Phosphate [cytoplasm] + 14 ADP [cytoplasm] + PAS_chr2-1_0279 [endoplasmic reticulum]

2466. PAS_chr2-1_0279_Signal peptidase (PAS_chr2-1_0279_Post_translation_TC_sec_SPC_complex)
   H2O [cytoplasm] + PAS_chr2-1_0279_translocate_3 [cytoplasm] → PAS_chr2-1_0279 [endoplasmic reticulum] + PAS_chr2-1_0279_sp [endoplasmic reticulum]

2467. PAS_chr2-1_0279_export sp to cytosol (PAS_chr2-1_0279_export_sp_to_c)
   PAS_chr2-1_0279_sp [endoplasmic reticulum] → PAS_chr2-1_0279_sp [cytoplasm]

2468. PAS_chr2-1_0279_ERADM_sec_Sbh1p_Sss1p_Ssh1p_Cdc48p_Ubx2p_Ufd1p_Npl4p_complex
   8 Ubiquitin_for_Transfer [cytoplasm] + PAS_chr2-1_0279_misf_G5 [endoplasmic reticulum] → 8 Ubiquitin [cytoplasm] + PAS_chr2-1_0279_misf_G6 [cytoplasm]

2469. PAS_chr2-1_0279_COPII_common_ERGLA_Sec12p_Sar1p_Sec23p_Sec24p_Erv29p COPII formation (PAS_chr2-1_0279_COPII_ERGL_sec_Sec13p_Sec31p_Sec16p_Sed4p_Sec5p_Sec17p_complex)
   PAS_chr2-1_0279_COP_coated [endoplasmic reticulum] → PAS_chr2-1_0279_COP_coated [cytoplasm]

2470. PAS_chr2-1_0279_COPII_common_ERGLA_Ypt1p_Uso1p_bug1p_Bet3p_Bet5p_Trs20p_Trs23p_Trs31p_Trs33p COPII fusion (PAS_chr2-1_0279_COPII_ERGL_sec_Ypt1p_Uso1p_bug1p_Bet3p_Bet5p_Trs20p_Trs23p_Trs31p_Trs33p_complex)
   H2O [cytoplasm] + GTP [cytoplasm] + PAS_chr2-1_0279_COP_coated [cytoplasm] → H+ [cytoplasm] + Phosphate [cytoplasm] + GDP [cytoplasm] + PAS_chr2-1_0279 [Golgi]

2471. PAS chr2-1 0279 mature GLER COPI formation Arf1p Gea2p Rer1p Erd2p Cop1p Sec26p Sec27p Sec21p Ret2p Sec28p Ret3p (PAS_chr2-1_0279_GLER_COPI_formation_sec_Arf1p_Gea2p_Rer1p_Erd2p_Cop1p_Sec26p_Sec27p_Sec21p_Ret2p_Sec28p_Ret3p_complex)
   2 H2O [cytoplasm] + 2 GTP [cytoplasm] + PAS_chr2-1_0279_mature [Golgi] → 2 H+ [cytoplasm] + 2 Phosphate [cytoplasm] + 2 GDP [cytoplasm] + PAS_chr2-1_0279_mature_COPI_G1 [cytoplasm]

2472. PAS chr2-1 0279 mature GLER COPI uncoating and fission Rer1p Ret2p Cop1p Sec27p Sec21p Bet1p (PAS_chr2-1_0279_GLER_COPI_uncoating_and_fission_sec_Rer1p_Ret2p_Cop1p_Sec27p_Sec21p_Bet1p_complex)
   PAS_chr2-1_0279_mature_COPI_G1 [cytoplasm] → PAS_chr2-1_0279_mature [endoplasmic reticulum]

2473. PAS_chr2-1_0279_mature_GLER3_final demand (PAS_chr2-1_0279_GLER3_Final_demand)
   PAS_chr2-1_0279_mature [endoplasmic reticulum] → PAS_chr2-1_0279_folding [endoplasmic reticulum membrane]

2474. DAGL_PP_no_1_fwd_complex_formation
   PAS_chr2-1_0279_folding [endoplasmic reticulum membrane] → DAGL_PP_no_1_fwd_complex [cytoplasm]

2475. MAGL_PP_no_1_fwd_complex_formation
   PAS_chr2-1_0279_folding [endoplasmic reticulum membrane] → MAGL_PP_no_1_fwd_complex [cytoplasm]

2476. AGL_PP_no_1_fwd_complex_formation
   PAS_chr2-1_0279_folding [endoplasmic reticulum membrane] → AGL_PP_no_1_fwd_complex [cytoplasm]

2477. PAL_PP_no_1_fwd_complex_formation
   PAS_chr2-1_0279_folding [endoplasmic reticulum membrane] → PAL_PP_no_1_fwd_complex [cytoplasm]

2478. TAGL_PP_no_5_fwd_complex_formation
   PAS_chr2-1_0279_folding [endoplasmic reticulum membrane] → TAGL_PP_no_5_fwd_complex [cytoplasm]

2479. PAS_chr2-1_0280_Post_translation_PSTA_sec_BIP_NEFS_complex
   37 H2O [cytoplasm] + 37 ATP [cytoplasm] + PAS_chr2-1_0280_translocate_3 [cytoplasm] → 37 H+ [cytoplasm] + 37 Phosphate [cytoplasm] + 37 ADP [cytoplasm] + PAS_chr2-1_0280 [endoplasmic reticulum]

2480. PAS_chr2-1_0280_Signal peptidase (PAS_chr2-1_0280_Post_translation_TC_sec_SPC_complex)
   H2O [cytoplasm] + PAS_chr2-1_0280_translocate_3 [cytoplasm] → PAS_chr2-1_0280 [endoplasmic reticulum] + PAS_chr2-1_0280_sp [endoplasmic reticulum]

2481. PAS_chr2-1_0280_export sp to cytosol (PAS_chr2-1_0280_export_sp_to_c)
   PAS_chr2-1_0280_sp [endoplasmic reticulum] → PAS_chr2-1_0280_sp [cytoplasm]

2482. PAS_chr2-1_0280_OG_M1_M9_Survaliancecplx formation of misfoled protein_Yos9p_Hrd1p_Hrd3p (PAS_chr2-1_0280_ERADL_sec_Sbh1p_Sss1p_Ssh1p_Cdc48p_Ubx2p_Ufd1p_Npl4p_complex)
   8 Ubiquitin_for_Transfer [cytoplasm] + PAS_chr2-1_0280_OG_M1_M9_misf_G5 [endoplasmic reticulum] → 8 Ubiquitin [cytoplasm] + PAS_chr2-1_0280_OG_M1_M9_misf_G6 [cytoplasm]

2483. PAS chr2-1 0280 OG M1 M9 ERAD sec Dsk2p Rad23p Png1p Uba1p complex (PAS_chr2-1_0280_ERAD7A_sec_Dsk2p_Rad23p_Png1p_Uba1p_complex)
   PAS_chr2-1_0280_OG_M1_M9_misf_G6 [cytoplasm] → 4 N-Acetyl-D-glucosamine 1-phosphate [cytoplasm] + 15 D-Mannose [endoplasmic reticulum] + PAS_chr2-1_0280_misfolding [cytoplasm]

2484. PAS_chr2-1_0280_OG_M1_M8_COPII_common_ERGLA_Sec12p_Sar1p_Sec23p_Sec24p_Erv29p COPII formation (PAS_chr2-1_0280_COPII_ERGL_sec_Sec13p_Sec31p_Sec16p_Sed4p_Sec5p_Sec17p_complex)
   PAS_chr2-1_0280_OG_M1_M8_COP_coated [endoplasmic reticulum] → PAS_chr2-1_0280_OG_M1_M8_COP_coated [cytoplasm]

2485. PAS_chr2-1_0280_OG_M1_M8_COPII_common_ERGLA_Ypt1p_Uso1p_bug1p_Bet3p_Bet5p_Trs20p_Trs23p_Trs31p_Trs33p COPII fusion (PAS_chr2-1_0280_COPII_ERGL_sec_Ypt1p_Uso1p_bug1p_Bet3p_Bet5p_Trs20p_Trs23p_Trs31p_Trs33p_complex)
   H2O [cytoplasm] + GTP [cytoplasm] + PAS_chr2-1_0280_OG_M1_M8_COP_coated [cytoplasm] → H+ [cytoplasm] + Phosphate [cytoplasm] + GDP [cytoplasm] + PAS_chr2-1_0280_OG_M1_M8 [Golgi]

2486. PAS chr2-1 0280 OG M1 M8 GNG G4 GOG G1 mature LDSV Arf1p Sec3p Sec5p Sec6p Sec8p Sec10p Sec15p Exo70p Exo84p Sec4p Chc1p Clc1p (PAS_chr2-1_0280_LDSV_sec_Arf1p_Sec3p_Sec5p_Sec6p_Sec8p_Sec10p_Sec15p_Exo70p_Exo84p_Sec4p_Chc1p_Clc1p_complex)
   H2O [cytoplasm] + GTP [cytoplasm] + PAS_chr2-1_0280_OG_M1_M8_GNG_G4_GOG_G1_mature [Golgi] → H+ [cytoplasm] + Phosphate [cytoplasm] + GDP [cytoplasm] + PAS_chr2-1_0280_folding [cell envelope]

2487. EPISTt_no_1_fwd_complex_formation
   PAS_chr2-1_0280_folding [cell envelope] → EPISTt_no_1_fwd_complex [cytoplasm]

2488. EPISTt_no_1_rvs_complex_formation
   PAS_chr2-1_0280_folding [cell envelope] → EPISTt_no_1_rvs_complex [cytoplasm]

2489. ERGSTt_no_1_fwd_complex_formation
   PAS_chr2-1_0280_folding [cell envelope] → ERGSTt_no_1_fwd_complex [cytoplasm]

2490. ERGSTt_no_1_rvs_complex_formation
   PAS_chr2-1_0280_folding [cell envelope] → ERGSTt_no_1_rvs_complex [cytoplasm]

2491. ZYMSTt_no_1_fwd_complex_formation
   PAS_chr2-1_0280_folding [cell envelope] → ZYMSTt_no_1_fwd_complex [cytoplasm]

2492. ZYMSTt_no_1_rvs_complex_formation
   PAS_chr2-1_0280_folding [cell envelope] → ZYMSTt_no_1_rvs_complex [cytoplasm]

2493. FECOSTt_no_1_fwd_complex_formation
   PAS_chr2-1_0280_folding [cell envelope] → FECOSTt_no_1_fwd_complex [cytoplasm]

2494. FECOSTt_no_1_rvs_complex_formation
   PAS_chr2-1_0280_folding [cell envelope] → FECOSTt_no_1_rvs_complex [cytoplasm]

2495. LANOSTt_no_1_fwd_complex_formation
   PAS_chr2-1_0280_folding [cell envelope] → LANOSTt_no_1_fwd_complex [cytoplasm]

2496. LANOSTt_no_1_rvs_complex_formation
   PAS_chr2-1_0280_folding [cell envelope] → LANOSTt_no_1_rvs_complex [cytoplasm]

2497. PAS_chr2-1_0303_Post_translation_PSTA_sec_BIP_NEFS_complex
   11 H2O [cytoplasm] + 11 ATP [cytoplasm] + PAS_chr2-1_0303_translocate_3 [cytoplasm] → 11 H+ [cytoplasm] + 11 Phosphate [cytoplasm] + 11 ADP [cytoplasm] + PAS_chr2-1_0303 [endoplasmic reticulum]

2498. PAS_chr2-1_0303_Signal peptidase (PAS_chr2-1_0303_Post_translation_TC_sec_SPC_complex)
   H2O [cytoplasm] + PAS_chr2-1_0303_translocate_3 [cytoplasm] → PAS_chr2-1_0303 [endoplasmic reticulum] + PAS_chr2-1_0303_sp [endoplasmic reticulum]

2499. PAS_chr2-1_0303_export sp to cytosol (PAS_chr2-1_0303_export_sp_to_c)
   PAS_chr2-1_0303_sp [endoplasmic reticulum] → PAS_chr2-1_0303_sp [cytoplasm]

2500. PAS_chr2-1_0303_ERADM_sec_Sbh1p_Sss1p_Ssh1p_Cdc48p_Ubx2p_Ufd1p_Npl4p_complex
   8 Ubiquitin_for_Transfer [cytoplasm] + PAS_chr2-1_0303_misf_G5 [endoplasmic reticulum] → 8 Ubiquitin [cytoplasm] + PAS_chr2-1_0303_misf_G6 [cytoplasm]

2501. PAS_chr2-1_0303_COPII_common_ERGLA_Sec12p_Sar1p_Sec23p_Sec24p_Erv29p COPII formation (PAS_chr2-1_0303_COPII_ERGL_sec_Sec13p_Sec31p_Sec16p_Sed4p_Sec5p_Sec17p_complex)
   PAS_chr2-1_0303_COP_coated [endoplasmic reticulum] → PAS_chr2-1_0303_COP_coated [cytoplasm]

2502. PAS_chr2-1_0303_COPII_common_ERGLA_Ypt1p_Uso1p_bug1p_Bet3p_Bet5p_Trs20p_Trs23p_Trs31p_Trs33p COPII fusion (PAS_chr2-1_0303_COPII_ERGL_sec_Ypt1p_Uso1p_bug1p_Bet3p_Bet5p_Trs20p_Trs23p_Trs31p_Trs33p_complex)
   H2O [cytoplasm] + GTP [cytoplasm] + PAS_chr2-1_0303_COP_coated [cytoplasm] → H+ [cytoplasm] + Phosphate [cytoplasm] + GDP [cytoplasm] + PAS_chr2-1_0303 [Golgi]

2503. PAS chr2-1 0303 mature GLER COPI formation Arf1p Gea2p Rer1p Erd2p Cop1p Sec26p Sec27p Sec21p Ret2p Sec28p Ret3p (PAS_chr2-1_0303_GLER_COPI_formation_sec_Arf1p_Gea2p_Rer1p_Erd2p_Cop1p_Sec26p_Sec27p_Sec21p_Ret2p_Sec28p_Ret3p_complex)
   2 H2O [cytoplasm] + 2 GTP [cytoplasm] + PAS_chr2-1_0303_mature [Golgi] → 2 H+ [cytoplasm] + 2 Phosphate [cytoplasm] + 2 GDP [cytoplasm] + PAS_chr2-1_0303_mature_COPI_G1 [cytoplasm]

2504. PAS chr2-1 0303 mature GLER COPI uncoating and fission Rer1p Ret2p Cop1p Sec27p Sec21p Bet1p (PAS_chr2-1_0303_GLER_COPI_uncoating_and_fission_sec_Rer1p_Ret2p_Cop1p_Sec27p_Sec21p_Bet1p_complex)
   PAS_chr2-1_0303_mature_COPI_G1 [cytoplasm] → PAS_chr2-1_0303_mature [endoplasmic reticulum]

2505. PAS_chr2-1_0303_mature_GLER3_final demand (PAS_chr2-1_0303_GLER3_Final_demand)
   PAS_chr2-1_0303_mature [endoplasmic reticulum] → PAS_chr2-1_0303_folding [endoplasmic reticulum membrane]

2506. PIACGT_no_1_fwd_complex_formation
   PAS_chr2-1_0303_folding [endoplasmic reticulum membrane] → PIACGT_no_1_fwd_complex [cytoplasm]

2507. PIACGT_no_1_rvs_complex_formation
   PAS_chr2-1_0303_folding [endoplasmic reticulum membrane] → PIACGT_no_1_rvs_complex [cytoplasm]

2508. PAS_chr2-1_0307_Post_translation_PSTA_sec_BIP_NEFS_complex
   20 H2O [cytoplasm] + 20 ATP [cytoplasm] + PAS_chr2-1_0307_translocate_3 [cytoplasm] → 20 H+ [cytoplasm] + 20 Phosphate [cytoplasm] + 20 ADP [cytoplasm] + PAS_chr2-1_0307 [endoplasmic reticulum]

2509. PAS_chr2-1_0307_Signal peptidase (PAS_chr2-1_0307_Post_translation_TC_sec_SPC_complex)
   H2O [cytoplasm] + PAS_chr2-1_0307_translocate_3 [cytoplasm] → PAS_chr2-1_0307 [endoplasmic reticulum] + PAS_chr2-1_0307_sp [endoplasmic reticulum]

2510. PAS_chr2-1_0307_export sp to cytosol (PAS_chr2-1_0307_export_sp_to_c)
   PAS_chr2-1_0307_sp [endoplasmic reticulum] → PAS_chr2-1_0307_sp [cytoplasm]

2511. PAS_chr2-1_0307_M9_Survaliancecplx formation of misfoled protein_Yos9p_Hrd1p_Hrd3p (PAS_chr2-1_0307_ERADL_sec_Sbh1p_Sss1p_Ssh1p_Cdc48p_Ubx2p_Ufd1p_Npl4p_complex)
   8 Ubiquitin_for_Transfer [cytoplasm] + PAS_chr2-1_0307_M9_misf_G5 [endoplasmic reticulum] → 8 Ubiquitin [cytoplasm] + PAS_chr2-1_0307_M9_misf_G6 [cytoplasm]

2512. PAS chr2-1 0307 M9 ERAD sec Dsk2p Rad23p Png1p Uba1p complex (PAS_chr2-1_0307_ERAD7A_sec_Dsk2p_Rad23p_Png1p_Uba1p_complex)
   PAS_chr2-1_0307_M9_misf_G6 [cytoplasm] → 10 N-Acetyl-D-glucosamine 1-phosphate [cytoplasm] + 35 D-Mannose [endoplasmic reticulum] + PAS_chr2-1_0307_misfolding [cytoplasm]

2513. PAS_chr2-1_0307_M8_COPII_common_ERGLA_Sec12p_Sar1p_Sec23p_Sec24p_Erv29p COPII formation (PAS_chr2-1_0307_COPII_ERGL_sec_Sec13p_Sec31p_Sec16p_Sed4p_Sec5p_Sec17p_complex)
   PAS_chr2-1_0307_M8_COP_coated [endoplasmic reticulum] → PAS_chr2-1_0307_M8_COP_coated [cytoplasm]

2514. PAS_chr2-1_0307_M8_COPII_common_ERGLA_Ypt1p_Uso1p_Bet3p_Bet5p_Trs20p_Trs23p_Trs31p_Trs33p COPII fusion (PAS_chr2-1_0307_COPII_ERGL_sec_Ypt1p_Uso1p_Bet3p_Bet5p_Trs20p_Trs23p_Trs31p_Trs33p_complex)
   H2O [cytoplasm] + GTP [cytoplasm] + PAS_chr2-1_0307_M8_COP_coated [cytoplasm] → H+ [cytoplasm] + Phosphate [cytoplasm] + GDP [cytoplasm] + PAS_chr2-1_0307_M8 [Golgi]

2515. PAS chr2-1 0307 M8 GNG G4 mature HDSVI Arf1p Pep12p Swa2p Chc1p Clc1p Apl4p Apl2p Apm1p Aps1p (PAS_chr2-1_0307_HDSVI_sec_Arf1p_Pep12p_Swa2p_Chc1p_Clc1p_Apl4p_Apl2p_Apm1p_Aps1p_complex)
   H2O [cytoplasm] + GTP [cytoplasm] + PAS_chr2-1_0307_M8_GNG_G4_mature [Golgi] → H+ [cytoplasm] + Phosphate [cytoplasm] + GDP [cytoplasm] + PAS_chr2-1_0307_M8_GNG_G4_mature [cell envelope]

2516. PAS chr2-1 0307 M8 GNG G4 mature HDSVII Vps1p Chc1p Clc1p (PAS_chr2-1_0307_HDSVII_sec_Vps1p_Chc1p_Clc1p_complex)
   H2O [cytoplasm] + GTP [cytoplasm] + PAS_chr2-1_0307_M8_GNG_G4_mature [cell envelope] → H+ [cytoplasm] + Phosphate [cytoplasm] + GDP [cytoplasm] + PAS_chr2-1_0307_folding [extracellular]

2517. MAOX_no_1_fwd_complex_formation
   PAS_chr2-1_0307_folding [extracellular] → MAOX_no_1_fwd_complex [cytoplasm]

2518. 13DAMPPO_no_1_fwd_complex_formation
   PAS_chr2-1_0307_folding [extracellular] → 13DAMPPO_no_1_fwd_complex [cytoplasm]

2519. PAOX_no_1_fwd_complex_formation
   PAS_chr2-1_0307_folding [extracellular] → PAOX_no_1_fwd_complex [cytoplasm]

2520. Importing PAS_chr2-1_0344 into m (PAS_chr2-1_0344_importing_m)
   PAS_chr2-1_0344_peptide [cytoplasm] → PAS_chr2-1_0344_peptide [mitochondrion]

2521. export PAS_chr2-1_0344 subunit from m (PAS_chr2-1_0344_subunit_export_m)
   PAS_chr2-1_0344_subunit [mitochondrion] → PAS_chr2-1_0344_subunit [cytoplasm]

2522. export PAS_chr2-1_0344 subunit from m (PAS_chr21_0344_subunit_export_m)
   PAS_chr2-1_0344_subunit [mitochondrion] → PAS_chr2-1_0344_subunit [cytoplasm]

2523. Importing PAS_chr2-1_0351 into vm (PAS_chr2-1_0351_importing_vm)
   PAS_chr2-1_0351_peptide [cytoplasm] → PAS_chr2-1_0351_peptide [vacuolar membrane]

2524. export PAS_chr2-1_0351 subunit from vm (PAS_chr2-1_0351_subunit_export_vm)
   PAS_chr2-1_0351_subunit [vacuolar membrane] → PAS_chr2-1_0351_subunit [cytoplasm]

2525. export PAS_chr2-1_0351 subunit from vm (PAS_chr21_0351_subunit_export_vm)
   PAS_chr2-1_0351_subunit [vacuolar membrane] → PAS_chr2-1_0351_subunit [cytoplasm]

2526. Importing PAS_chr2-1_0359 into m (PAS_chr2-1_0359_importing_m)
   PAS_chr2-1_0359_peptide [cytoplasm] → PAS_chr2-1_0359_peptide [mitochondrion]

2527. export PAS_chr2-1_0359 subunit from m (PAS_chr2-1_0359_subunit_export_m)
   PAS_chr2-1_0359_subunit [mitochondrion] → PAS_chr2-1_0359_subunit [cytoplasm]

2528. export PAS_chr2-1_0359 subunit from m (PAS_chr21_0359_subunit_export_m)
   PAS_chr2-1_0359_subunit [mitochondrion] → PAS_chr2-1_0359_subunit [cytoplasm]

2529. Importing PAS_chr2-1_0363 into m (PAS_chr2-1_0363_importing_m)
   PAS_chr2-1_0363_peptide [cytoplasm] → PAS_chr2-1_0363_peptide [mitochondrion]

2530. export PAS_chr2-1_0363 subunit from m (PAS_chr2-1_0363_subunit_export_m)
   PAS_chr2-1_0363_subunit [mitochondrion] → PAS_chr2-1_0363_subunit [cytoplasm]

2531. export PAS_chr2-1_0363 subunit from m (PAS_chr21_0363_subunit_export_m)
   PAS_chr2-1_0363_subunit [mitochondrion] → PAS_chr2-1_0363_subunit [cytoplasm]

2532. Importing PAS_chr2-1_0383 into m (PAS_chr2-1_0383_importing_m)
   PAS_chr2-1_0383_peptide [cytoplasm] → PAS_chr2-1_0383_peptide [mitochondrion]

2533. export PAS_chr2-1_0383 subunit from m (PAS_chr2-1_0383_subunit_export_m)
   PAS_chr2-1_0383_subunit [mitochondrion] → PAS_chr2-1_0383_subunit [cytoplasm]

2534. export PAS_chr2-1_0383 subunit from m (PAS_chr21_0383_subunit_export_m)
   PAS_chr2-1_0383_subunit [mitochondrion] → PAS_chr2-1_0383_subunit [cytoplasm]

2535. Importing PAS_chr2-1_0395 into n (PAS_chr2-1_0395_importing_n)
   PAS_chr2-1_0395_peptide [cytoplasm] → PAS_chr2-1_0395_peptide [nucleus]

2536. export PAS_chr2-1_0395 subunit from n (PAS_chr2-1_0395_subunit_export_n)
   PAS_chr2-1_0395_subunit [nucleus] → PAS_chr2-1_0395_subunit [cytoplasm]

2537. export PAS_chr2-1_0395 subunit from n (PAS_chr21_0395_subunit_export_n)
   PAS_chr2-1_0395_subunit [nucleus] → PAS_chr2-1_0395_subunit [cytoplasm]

2538. Importing PAS_chr2-1_0396 into m (PAS_chr2-1_0396_importing_m)
   PAS_chr2-1_0396_peptide [cytoplasm] → PAS_chr2-1_0396_peptide [mitochondrion]

2539. export PAS_chr2-1_0396 subunit from m (PAS_chr2-1_0396_subunit_export_m)
   PAS_chr2-1_0396_subunit [mitochondrion] → PAS_chr2-1_0396_subunit [cytoplasm]

2540. export PAS_chr2-1_0396 subunit from m (PAS_chr21_0396_subunit_export_m)
   PAS_chr2-1_0396_subunit [mitochondrion] → PAS_chr2-1_0396_subunit [cytoplasm]

2541. Importing PAS_chr2-1_0400 into m (PAS_chr2-1_0400_importing_m)
   PAS_chr2-1_0400_peptide [cytoplasm] → PAS_chr2-1_0400_peptide [mitochondrion]

2542. export PAS_chr2-1_0400 subunit from m (PAS_chr2-1_0400_subunit_export_m)
   PAS_chr2-1_0400_subunit [mitochondrion] → PAS_chr2-1_0400_subunit [cytoplasm]

2543. export PAS_chr2-1_0400 subunit from m (PAS_chr21_0400_subunit_export_m)
   PAS_chr2-1_0400_subunit [mitochondrion] → PAS_chr2-1_0400_subunit [cytoplasm]

2544. PAS_chr2-1_0409_Post_translation_PSTA_sec_BIP_NEFS_complex
   10 H2O [cytoplasm] + 10 ATP [cytoplasm] + PAS_chr2-1_0409_translocate_3 [cytoplasm] → 10 H+ [cytoplasm] + 10 Phosphate [cytoplasm] + 10 ADP [cytoplasm] + PAS_chr2-1_0409 [endoplasmic reticulum]

2545. PAS_chr2-1_0409_Signal peptidase (PAS_chr2-1_0409_Post_translation_TC_sec_SPC_complex)
   H2O [cytoplasm] + PAS_chr2-1_0409_translocate_3 [cytoplasm] → PAS_chr2-1_0409 [endoplasmic reticulum] + PAS_chr2-1_0409_sp [endoplasmic reticulum]

2546. PAS_chr2-1_0409_export sp to cytosol (PAS_chr2-1_0409_export_sp_to_c)
   PAS_chr2-1_0409_sp [endoplasmic reticulum] → PAS_chr2-1_0409_sp [cytoplasm]

2547. PAS_chr2-1_0409_ERADM_sec_Sbh1p_Sss1p_Ssh1p_Cdc48p_Ubx2p_Ufd1p_Npl4p_complex
   8 Ubiquitin_for_Transfer [cytoplasm] + PAS_chr2-1_0409_misf_G5 [endoplasmic reticulum] → 8 Ubiquitin [cytoplasm] + PAS_chr2-1_0409_misf_G6 [cytoplasm]

2548. PAS_chr2-1_0409_COPII_common_ERGLA_Sec12p_Sar1p_Sec23p_Sec24p_Erv29p COPII formation (PAS_chr2-1_0409_COPII_ERGL_sec_Sec13p_Sec31p_Sec16p_Sed4p_Sec5p_Sec17p_complex)
   PAS_chr2-1_0409_COP_coated [endoplasmic reticulum] → PAS_chr2-1_0409_COP_coated [cytoplasm]

2549. PAS_chr2-1_0409_COPII_common_ERGLA_Ypt1p_Uso1p_bug1p_Bet3p_Bet5p_Trs20p_Trs23p_Trs31p_Trs33p COPII fusion (PAS_chr2-1_0409_COPII_ERGL_sec_Ypt1p_Uso1p_bug1p_Bet3p_Bet5p_Trs20p_Trs23p_Trs31p_Trs33p_complex)
   H2O [cytoplasm] + GTP [cytoplasm] + PAS_chr2-1_0409_COP_coated [cytoplasm] → H+ [cytoplasm] + Phosphate [cytoplasm] + GDP [cytoplasm] + PAS_chr2-1_0409 [Golgi]

2550. PAS chr2-1 0409 mature GLER COPI formation Arf1p Gea2p Rer1p Erd2p Cop1p Sec26p Sec27p Sec21p Ret2p Sec28p Ret3p (PAS_chr2-1_0409_GLER_COPI_formation_sec_Arf1p_Gea2p_Rer1p_Erd2p_Cop1p_Sec26p_Sec27p_Sec21p_Ret2p_Sec28p_Ret3p_complex)
   2 H2O [cytoplasm] + 2 GTP [cytoplasm] + PAS_chr2-1_0409_mature [Golgi] → 2 H+ [cytoplasm] + 2 Phosphate [cytoplasm] + 2 GDP [cytoplasm] + PAS_chr2-1_0409_mature_COPI_G1 [cytoplasm]

2551. PAS chr2-1 0409 mature GLER COPI uncoating and fission Rer1p Ret2p Cop1p Sec27p Sec21p Bet1p (PAS_chr2-1_0409_GLER_COPI_uncoating_and_fission_sec_Rer1p_Ret2p_Cop1p_Sec27p_Sec21p_Bet1p_complex)
   PAS_chr2-1_0409_mature_COPI_G1 [cytoplasm] → PAS_chr2-1_0409_mature [endoplasmic reticulum]

2552. PAS_chr2-1_0409_mature_GLER3_final demand (PAS_chr2-1_0409_GLER3_Final_demand)
   PAS_chr2-1_0409_mature [endoplasmic reticulum] → PAS_chr2-1_0409_folding [endoplasmic reticulum membrane]

2553. EPISTESTH_Ppe_no_1_fwd_complex_formation
   PAS_chr2-1_0409_folding [endoplasmic reticulum membrane] → EPISTESTH_Ppe_no_1_fwd_complex [cytoplasm]

2554. ERGSTESTH_Ppe_no_1_fwd_complex_formation
   PAS_chr2-1_0409_folding [endoplasmic reticulum membrane] → ERGSTESTH_Ppe_no_1_fwd_complex [cytoplasm]

2555. FECOSTESTH_Ppe_no_1_fwd_complex_formation
   PAS_chr2-1_0409_folding [endoplasmic reticulum membrane] → FECOSTESTH_Ppe_no_1_fwd_complex [cytoplasm]

2556. LANOSTESTH_Ppe_no_1_fwd_complex_formation
   PAS_chr2-1_0409_folding [endoplasmic reticulum membrane] → LANOSTESTH_Ppe_no_1_fwd_complex [cytoplasm]

2557. ZYMSTESTH_Ppe_no_1_fwd_complex_formation
   PAS_chr2-1_0409_folding [endoplasmic reticulum membrane] → ZYMSTESTH_Ppe_no_1_fwd_complex [cytoplasm]

2558. ZYMSTESTH_PP_no_2_fwd_complex_formation
   PAS_chr2-1_0409_folding [endoplasmic reticulum membrane] → ZYMSTESTH_PP_no_2_fwd_complex [cytoplasm]

2559. EPISTESTH_PP_no_2_fwd_complex_formation
   PAS_chr2-1_0409_folding [endoplasmic reticulum membrane] → EPISTESTH_PP_no_2_fwd_complex [cytoplasm]

2560. ERGSTESTH_PP_no_2_fwd_complex_formation
   PAS_chr2-1_0409_folding [endoplasmic reticulum membrane] → ERGSTESTH_PP_no_2_fwd_complex [cytoplasm]

2561. FECOSTESTH_PP_no_2_fwd_complex_formation
   PAS_chr2-1_0409_folding [endoplasmic reticulum membrane] → FECOSTESTH_PP_no_2_fwd_complex [cytoplasm]

2562. LANOSTESTH_PP_no_2_fwd_complex_formation
   PAS_chr2-1_0409_folding [endoplasmic reticulum membrane] → LANOSTESTH_PP_no_2_fwd_complex [cytoplasm]

2563. PAS_chr2-1_0419_Post_translation_PSTA_sec_BIP_NEFS_complex
   9 H2O [cytoplasm] + 9 ATP [cytoplasm] + PAS_chr2-1_0419_translocate_3 [cytoplasm] → 9 H+ [cytoplasm] + 9 Phosphate [cytoplasm] + 9 ADP [cytoplasm] + PAS_chr2-1_0419 [endoplasmic reticulum]

2564. PAS_chr2-1_0419_Signal peptidase (PAS_chr2-1_0419_Post_translation_TC_sec_SPC_complex)
   H2O [cytoplasm] + PAS_chr2-1_0419_translocate_3 [cytoplasm] → PAS_chr2-1_0419 [endoplasmic reticulum] + PAS_chr2-1_0419_sp [endoplasmic reticulum]

2565. PAS_chr2-1_0419_export sp to cytosol (PAS_chr2-1_0419_export_sp_to_c)
   PAS_chr2-1_0419_sp [endoplasmic reticulum] → PAS_chr2-1_0419_sp [cytoplasm]

2566. PAS_chr2-1_0419_OG_M1_M9_Survaliancecplx formation of misfoled protein_Yos9p_Hrd1p_Hrd3p (PAS_chr2-1_0419_ERADL_sec_Sbh1p_Sss1p_Ssh1p_Cdc48p_Ubx2p_Ufd1p_Npl4p_complex)
   8 Ubiquitin_for_Transfer [cytoplasm] + PAS_chr2-1_0419_OG_M1_M9_misf_G5 [endoplasmic reticulum] → 8 Ubiquitin [cytoplasm] + PAS_chr2-1_0419_OG_M1_M9_misf_G6 [cytoplasm]

2567. PAS chr2-1 0419 OG M1 M9 ERAD sec Dsk2p Rad23p Png1p Uba1p complex (PAS_chr2-1_0419_ERAD7A_sec_Dsk2p_Rad23p_Png1p_Uba1p_complex)
   PAS_chr2-1_0419_OG_M1_M9_misf_G6 [cytoplasm] → 4 N-Acetyl-D-glucosamine 1-phosphate [cytoplasm] + 15 D-Mannose [endoplasmic reticulum] + PAS_chr2-1_0419_misfolding [cytoplasm]

2568. PAS_chr2-1_0419_OG_M1_M8_COPII_common_ERGLA_Sec12p_Sar1p_Sec23p_Sec24p_Erv29p COPII formation (PAS_chr2-1_0419_COPII_ERGL_sec_Sec13p_Sec31p_Sec16p_Sed4p_Sec5p_Sec17p_complex)
   PAS_chr2-1_0419_OG_M1_M8_COP_coated [endoplasmic reticulum] → PAS_chr2-1_0419_OG_M1_M8_COP_coated [cytoplasm]

2569. PAS_chr2-1_0419_OG_M1_M8_COPII_common_ERGLA_Ypt1p_Uso1p_bug1p_Bet3p_Bet5p_Trs20p_Trs23p_Trs31p_Trs33p COPII fusion (PAS_chr2-1_0419_COPII_ERGL_sec_Ypt1p_Uso1p_bug1p_Bet3p_Bet5p_Trs20p_Trs23p_Trs31p_Trs33p_complex)
   H2O [cytoplasm] + GTP [cytoplasm] + PAS_chr2-1_0419_OG_M1_M8_COP_coated [cytoplasm] → H+ [cytoplasm] + Phosphate [cytoplasm] + GDP [cytoplasm] + PAS_chr2-1_0419_OG_M1_M8 [Golgi]

2570. PAS chr2-1 0419 OG M1 M8 GNG G4 GOG G1 mature transportFromGolgiToOthercompartment (PAS_chr2-1_0419_transportFromGolgiToOthercompartment)
   PAS_chr2-1_0419_OG_M1_M8_GNG_G4_GOG_G1_mature [Golgi] → PAS_chr2-1_0419_folding [mitochondrion]

2571. NADtm_no_1_fwd_complex_formation
   PAS_chr2-1_0419_folding [mitochondrion] → NADtm_no_1_fwd_complex [cytoplasm]

2572. NADtm_no_1_rvs_complex_formation
   PAS_chr2-1_0419_folding [mitochondrion] → NADtm_no_1_rvs_complex [cytoplasm]

2573. PAS_chr2-1_0423_Post_translation_PSTA_sec_BIP_NEFS_complex
   11 H2O [cytoplasm] + 11 ATP [cytoplasm] + PAS_chr2-1_0423_translocate_3 [cytoplasm] → 11 H+ [cytoplasm] + 11 Phosphate [cytoplasm] + 11 ADP [cytoplasm] + PAS_chr2-1_0423 [endoplasmic reticulum]

2574. PAS_chr2-1_0423_Signal peptidase (PAS_chr2-1_0423_Post_translation_TC_sec_SPC_complex)
   H2O [cytoplasm] + PAS_chr2-1_0423_translocate_3 [cytoplasm] → PAS_chr2-1_0423 [endoplasmic reticulum] + PAS_chr2-1_0423_sp [endoplasmic reticulum]

2575. PAS_chr2-1_0423_export sp to cytosol (PAS_chr2-1_0423_export_sp_to_c)
   PAS_chr2-1_0423_sp [endoplasmic reticulum] → PAS_chr2-1_0423_sp [cytoplasm]

2576. PAS_chr2-1_0423_ERADM_sec_Sbh1p_Sss1p_Ssh1p_Cdc48p_Ubx2p_Ufd1p_Npl4p_complex
   8 Ubiquitin_for_Transfer [cytoplasm] + PAS_chr2-1_0423_misf_G5 [endoplasmic reticulum] → 8 Ubiquitin [cytoplasm] + PAS_chr2-1_0423_misf_G6 [cytoplasm]

2577. PAS_chr2-1_0423_COPII_common_ERGLA_Sec12p_Sar1p_Sec23p_Sec24p_Erv29p COPII formation (PAS_chr2-1_0423_COPII_ERGL_sec_Sec13p_Sec31p_Sec16p_Sed4p_Sec5p_Sec17p_complex)
   PAS_chr2-1_0423_COP_coated [endoplasmic reticulum] → PAS_chr2-1_0423_COP_coated [cytoplasm]

2578. PAS_chr2-1_0423_COPII_common_ERGLA_Ypt1p_Uso1p_bug1p_Bet3p_Bet5p_Trs20p_Trs23p_Trs31p_Trs33p COPII fusion (PAS_chr2-1_0423_COPII_ERGL_sec_Ypt1p_Uso1p_bug1p_Bet3p_Bet5p_Trs20p_Trs23p_Trs31p_Trs33p_complex)
   H2O [cytoplasm] + GTP [cytoplasm] + PAS_chr2-1_0423_COP_coated [cytoplasm] → H+ [cytoplasm] + Phosphate [cytoplasm] + GDP [cytoplasm] + PAS_chr2-1_0423 [Golgi]

2579. PAS chr2-1 0423 mature GLER COPI formation Arf1p Gea2p Rer1p Erd2p Cop1p Sec26p Sec27p Sec21p Ret2p Sec28p Ret3p (PAS_chr2-1_0423_GLER_COPI_formation_sec_Arf1p_Gea2p_Rer1p_Erd2p_Cop1p_Sec26p_Sec27p_Sec21p_Ret2p_Sec28p_Ret3p_complex)
   2 H2O [cytoplasm] + 2 GTP [cytoplasm] + PAS_chr2-1_0423_mature [Golgi] → 2 H+ [cytoplasm] + 2 Phosphate [cytoplasm] + 2 GDP [cytoplasm] + PAS_chr2-1_0423_mature_COPI_G1 [cytoplasm]

2580. PAS chr2-1 0423 mature GLER COPI uncoating and fission Rer1p Ret2p Cop1p Sec27p Sec21p Bet1p (PAS_chr2-1_0423_GLER_COPI_uncoating_and_fission_sec_Rer1p_Ret2p_Cop1p_Sec27p_Sec21p_Bet1p_complex)
   PAS_chr2-1_0423_mature_COPI_G1 [cytoplasm] → PAS_chr2-1_0423_mature [endoplasmic reticulum]

2581. PAS_chr2-1_0423_mature_GLER3_final demand (PAS_chr2-1_0423_GLER3_Final_demand)
   PAS_chr2-1_0423_mature [endoplasmic reticulum] → PAS_chr2-1_0423_folding [endoplasmic reticulum membrane]

2582. PAS_chr2-1_0454 Signal peptidase (PAS_chr2-1_0454_co_translation_TC_sec_SPC_complex)
   H2O [cytoplasm] + PAS_chr2-1_0454_translocate_3 [cytoplasm] → PAS_chr2-1_0454 [endoplasmic reticulum] + PAS_chr2-1_0454_sp [endoplasmic reticulum]

2583. PAS_chr2-1_0454_export sp to cytosol (PAS_chr2-1_0454_export_sp_to_c)
   PAS_chr2-1_0454_sp [endoplasmic reticulum] → PAS_chr2-1_0454_sp [cytoplasm]

2584. PAS_chr2-1_0454_Survaliancecplx formation of misfoled protein_Yos9p_Hrd1p_Hrd3p (PAS_chr2-1_0454_ERADL_sec_Sbh1p_Sss1p_Ssh1p_Cdc48p_Ubx2p_Ufd1p_Npl4p_complex)
   8 Ubiquitin_for_Transfer [cytoplasm] + PAS_chr2-1_0454_misf_G5 [endoplasmic reticulum] → 8 Ubiquitin [cytoplasm] + PAS_chr2-1_0454_misf_G6 [cytoplasm]

2585. PAS_chr2-1_0454_COPII_common_ERGLA_Sec12p_Sar1p_Sec23p_Sec24p_Erv29p COPII formation (PAS_chr2-1_0454_COPII_ERGL_sec_Sec13p_Sec31p_Sec16p_Sed4p_Sec5p_Sec17p_complex)
   PAS_chr2-1_0454_COP_coated [endoplasmic reticulum] → PAS_chr2-1_0454_COP_coated [cytoplasm]

2586. PAS_chr2-1_0454_COPII_common_ERGLA_Ypt1p_Uso1p_Bet3p_Bet5p_Trs20p_Trs23p_Trs31p_Trs33p COPII fusion (PAS_chr2-1_0454_COPII_ERGL_sec_Ypt1p_Uso1p_Bet3p_Bet5p_Trs20p_Trs23p_Trs31p_Trs33p_complex)
   H2O [cytoplasm] + GTP [cytoplasm] + PAS_chr2-1_0454_COP_coated [cytoplasm] → H+ [cytoplasm] + Phosphate [cytoplasm] + GDP [cytoplasm] + PAS_chr2-1_0454 [Golgi]

2587. PAS chr2-1 0454 mature HDSVI Arf1p Pep12p Swa2p Chc1p Clc1p Apl4p Apl2p Apm1p Aps1p (PAS_chr2-1_0454_HDSVI_sec_Arf1p_Pep12p_Swa2p_Chc1p_Clc1p_Apl4p_Apl2p_Apm1p_Aps1p_complex)
   H2O [cytoplasm] + GTP [cytoplasm] + PAS_chr2-1_0454_mature [Golgi] → H+ [cytoplasm] + Phosphate [cytoplasm] + GDP [cytoplasm] + PAS_chr2-1_0454_mature [cell envelope]

2588. PAS chr2-1 0454 mature HDSVII Vps1p Chc1p Clc1p (PAS_chr2-1_0454_HDSVII_sec_Vps1p_Chc1p_Clc1p_complex)
   H2O [cytoplasm] + GTP [cytoplasm] + PAS_chr2-1_0454_mature [cell envelope] → H+ [cytoplasm] + Phosphate [cytoplasm] + GDP [cytoplasm] + PAS_chr2-1_0454_folding [extracellular]

2589. 13BGHe_no_1_fwd_complex_formation
   PAS_chr2-1_0454_folding [extracellular] → 13BGHe_no_1_fwd_complex [cytoplasm]

2590. 13BGH_no_2_fwd_complex_formation
   PAS_chr2-1_0454_folding [extracellular] → 13BGH_no_2_fwd_complex [cytoplasm]

2591. Importing PAS_chr2-1_0456 into m (PAS_chr2-1_0456_importing_m)
   PAS_chr2-1_0456_peptide [cytoplasm] → PAS_chr2-1_0456_peptide [mitochondrion]

2592. export PAS_chr2-1_0456 subunit from m (PAS_chr2-1_0456_subunit_export_m)
   PAS_chr2-1_0456_subunit [mitochondrion] → PAS_chr2-1_0456_subunit [cytoplasm]

2593. export PAS_chr2-1_0456 subunit from m (PAS_chr21_0456_subunit_export_m)
   PAS_chr2-1_0456_subunit [mitochondrion] → PAS_chr2-1_0456_subunit [cytoplasm]

2594. PAS_chr2-1_0466_Post_translation_PSTA_sec_BIP_NEFS_complex
   17 H2O [cytoplasm] + 17 ATP [cytoplasm] + PAS_chr2-1_0466_translocate_3 [cytoplasm] → 17 H+ [cytoplasm] + 17 Phosphate [cytoplasm] + 17 ADP [cytoplasm] + PAS_chr2-1_0466 [endoplasmic reticulum]

2595. PAS_chr2-1_0466_Signal peptidase (PAS_chr2-1_0466_Post_translation_TC_sec_SPC_complex)
   H2O [cytoplasm] + PAS_chr2-1_0466_translocate_3 [cytoplasm] → PAS_chr2-1_0466 [endoplasmic reticulum] + PAS_chr2-1_0466_sp [endoplasmic reticulum]

2596. PAS_chr2-1_0466_export sp to cytosol (PAS_chr2-1_0466_export_sp_to_c)
   PAS_chr2-1_0466_sp [endoplasmic reticulum] → PAS_chr2-1_0466_sp [cytoplasm]

2597. PAS_chr2-1_0466_M9_Survaliancecplx formation of misfoled protein_Yos9p_Hrd1p_Hrd3p (PAS_chr2-1_0466_ERADL_sec_Sbh1p_Sss1p_Ssh1p_Cdc48p_Ubx2p_Ufd1p_Npl4p_complex)
   8 Ubiquitin_for_Transfer [cytoplasm] + PAS_chr2-1_0466_M9_misf_G5 [endoplasmic reticulum] → 8 Ubiquitin [cytoplasm] + PAS_chr2-1_0466_M9_misf_G6 [cytoplasm]